# 2-Oxocarboxylic acid metabolism - Paraburkholderia caribensis
KEGG pathway bcai01210
Organism: Paraburkholderia caribensis (Prokaryotes > Bacteria > Betaproteobacteria > Paraburkholderia)
Genes are placed on KEGG's reference pathway by orthology. The organism may not use every step.
Class: Pathway map

2-Oxocarboxylic acids, also called 2-oxo acids and alpha-keto acids, are the most elementary set of metabolites that includes pyruvate (2-oxopropanoate), 2-oxobutanoate, oxaloacetate (2-oxosuccinate) and 2-oxoglutarate. This diagram illustrates the architecture of chain extension and modification reaction modules for 2-oxocarboxylic acids. The chain extension module RM001 is a tricarboxylic pathway where acetyl-CoA derived carbon is used to extend the chain length by one. The chain modification modules RM002 (including RM032) and RM033, together with a reductive amination step (RC00006 or RC00036), generate basic and branched-chain amino acids, respectively. The modification module RM030 is used in the biosynthesis of glucosinolates, a class of plant secondary metabolites, for conversion to oxime followed by addition of thio-glucose moiety. Furthermore, the chain extension from 2-oxoadipate to 2-oxosuberate is followed by coenzyme B biosynthesis in methonogenic archaea.

## Valine/isoleucine biosynthesis, pyruvate => valine / 2-oxobutanoate => isoleucine (module M00019, complete in this genome)
Step 1: Pyruvate => (S)-2-Acetolactate. (S)-2-Acetolactate + CO2 <=> 2 Pyruvate (R00226, EC 2.2.1.6). Catalysed by acetolactate synthase I/II/III large subunit: K788_0000826, K788_0001350, K788_0003638, K788_0006003, K788_0006032, K788_0006047, K788_0006633, K788_0008163; acetolactate synthase I/III small subunit: K788_0008164.
Step 2: (S)-2-Acetolactate <=> 3-Hydroxy-3-methyl-2-oxobutanoic acid (R05071, EC 1.1.1.86). Catalysed by ketol-acid reductoisomerase: K788_0008165.
Step 3: 3-Hydroxy-3-methyl-2-oxobutanoic acid => (R)-2,3-Dihydroxy-3-methylbutanoate. (R)-2,3-Dihydroxy-3-methylbutanoate + NADP+ <=> 3-Hydroxy-3-methyl-2-oxobutanoic acid + NADPH + H+ (R04440, EC 1.1.1.86). Catalysed by ketol-acid reductoisomerase: K788_0008165.
* Alternative to steps 2-3: (S)-2-Acetolactate => (R)-2,3-Dihydroxy-3-methylbutanoate. (R)-2,3-Dihydroxy-3-methylbutanoate + NADP+ <=> (S)-2-Acetolactate + NADPH + H+ (R04439, EC 1.1.1.86). Catalysed by ketol-acid reductoisomerase: K788_0008165.
Step 4: (R)-2,3-Dihydroxy-3-methylbutanoate => 3-Methyl-2-oxobutanoic acid. (R)-2,3-Dihydroxy-3-methylbutanoate <=> 3-Methyl-2-oxobutanoic acid + H2O (R04441, EC 4.2.1.9). Catalysed by dihydroxy-acid dehydratase: K788_0008055, K788_0008263.
Step 5: 3-Methyl-2-oxobutanoic acid <=> L-Valine. L-Valine + 2-Oxoglutarate <=> 3-Methyl-2-oxobutanoic acid + L-Glutamate (R01214, EC 2.6.1.42). Catalysed by branched-chain amino acid aminotransferase: K788_0006735.
Step 6: New starting compound: 2-Oxobutanoate => (S)-2-Aceto-2-hydroxybutanoate. Pyruvate + 2-Oxobutanoate <=> (S)-2-Aceto-2-hydroxybutanoate + CO2 (R08648, EC 2.2.1.6). Catalysed by acetolactate synthase I/II/III large subunit: K788_0000826, K788_0001350, K788_0003638, K788_0006003, K788_0006032, K788_0006047, K788_0006633, K788_0008163; acetolactate synthase I/III small subunit: K788_0008164.
Step 7: (S)-2-Aceto-2-hydroxybutanoate <=> (R)-3-Hydroxy-3-methyl-2-oxopentanoate (R05069, EC 1.1.1.86). Catalysed by ketol-acid reductoisomerase: K788_0008165.
Step 8: (R)-3-Hydroxy-3-methyl-2-oxopentanoate => (R)-2,3-Dihydroxy-3-methylpentanoate. (R)-2,3-Dihydroxy-3-methylpentanoate + NADP+ <=> (R)-3-Hydroxy-3-methyl-2-oxopentanoate + NADPH + H+ (R05068, EC 1.1.1.86). Catalysed by ketol-acid reductoisomerase: K788_0008165.
Step 9: (R)-2,3-Dihydroxy-3-methylpentanoate => (S)-3-Methyl-2-oxopentanoic acid. (R)-2,3-Dihydroxy-3-methylpentanoate <=> (S)-3-Methyl-2-oxopentanoic acid + H2O (R05070, EC 4.2.1.9). Catalysed by dihydroxy-acid dehydratase: K788_0008055, K788_0008263.
Step 10: (S)-3-Methyl-2-oxopentanoic acid <=> L-Isoleucine. L-Isoleucine + 2-Oxoglutarate <=> (S)-3-Methyl-2-oxopentanoic acid + L-Glutamate (R02199, EC 2.6.1.42). Catalysed by branched-chain amino acid aminotransferase: K788_0006735.

## Citrate cycle, first carbon oxidation, oxaloacetate => 2-oxoglutarate (module M00010, complete in this genome)
Step 1: Oxaloacetate + Acetyl-CoA => Citrate. Citrate + CoA <=> Acetyl-CoA + H2O + Oxaloacetate (R00351, EC 2.3.3.1, 2.3.3.5). Catalysed by citrate synthase: K788_0001960, K788_0002072, K788_0003040, K788_0005914; 2-methylcitrate synthase: K788_0000946, K788_0005067.
Step 2: Citrate => Isocitrate. Citrate <=> cis-Aconitate + H2O (R01325, EC 4.2.1.3). Catalysed by aconitate hydratase: K788_0000943; aconitate hydratase 2 / 2-methylisocitrate dehydratase: K788_0006079. Then: Isocitrate <=> cis-Aconitate + H2O (R01900, EC 4.2.1.3). Catalysed by aconitate hydratase: K788_0000943; aconitate hydratase 2 / 2-methylisocitrate dehydratase: K788_0006079. Alternatively: Citrate <=> Isocitrate (R01324, EC 4.2.1.3). Catalysed by aconitate hydratase: K788_0000943; aconitate hydratase 2 / 2-methylisocitrate dehydratase: K788_0006079.
Step 3: Isocitrate => 2-Oxoglutarate. Isocitrate + NADP+ <=> Oxalosuccinate + NADPH + H+ (R01899, EC 1.1.1.42). Catalysed by isocitrate dehydrogenase: K788_0003188, K788_0005896. Then: Oxalosuccinate <=> 2-Oxoglutarate + CO2 (R00268, EC 1.1.1.42). Catalysed by isocitrate dehydrogenase: K788_0003188, K788_0005896. Alternatively: Isocitrate + NADP+ <=> 2-Oxoglutarate + CO2 + NADPH + H+ (R00267, EC 1.1.1.42). Catalysed by isocitrate dehydrogenase: K788_0003188, K788_0005896.

## Ornithine biosynthesis, glutamate => ornithine (module M00028, complete in this genome)
Step 1: L-Glutamate => N-Acetyl-L-glutamate. Acetyl-CoA + L-Glutamate <=> CoA + N-Acetyl-L-glutamate (R00259, EC 2.3.1.1). Catalysed by glutamate N-acetyltransferase / amino-acid N-acetyltransferase: K788_0006825; amino-acid N-acetyltransferase: K788_0006521.
Step 2: N-Acetyl-L-glutamate => N-Acetyl-L-glutamate 5-phosphate. ATP + N-Acetyl-L-glutamate <=> ADP + N-Acetyl-L-glutamate 5-phosphate (R02649, EC 2.7.2.8). Catalysed by acetylglutamate kinase: K788_0003478.
Step 3: N-Acetyl-L-glutamate 5-phosphate => N-Acetyl-L-glutamate 5-semialdehyde. N-Acetyl-L-glutamate 5-semialdehyde + Orthophosphate + NADP+ <=> N-Acetyl-L-glutamate 5-phosphate + NADPH + H+ (R03443, EC 1.2.1.38). Catalysed by N-acetyl-gamma-glutamyl-phosphate reductase: K788_0007213.
Step 4: N-Acetyl-L-glutamate 5-semialdehyde => N-Acetylornithine. N-Acetylornithine + 2-Oxoglutarate <=> N-Acetyl-L-glutamate 5-semialdehyde + L-Glutamate (R02283, EC 2.6.1.11). Catalysed by acetylornithine/N-succinyldiaminopimelate aminotransferase: K788_0005864.
Step 5: N-Acetylornithine => L-Ornithine. N-Acetylornithine + H2O <=> Acetate + L-Ornithine (R00669, EC 3.5.1.16). Catalysed by acetylornithine deacetylase: K788_0004408, K788_0007006. Alternatively: N-Acetylornithine + L-Glutamate <=> L-Ornithine + N-Acetyl-L-glutamate (R02282, EC 2.3.1.35). Catalysed by glutamate N-acetyltransferase / amino-acid N-acetyltransferase: K788_0006825.

## Leucine biosynthesis, 2-oxoisovalerate => 2-oxoisocaproate (module M00432, complete in this genome)
Step 1: 3-Methyl-2-oxobutanoic acid + Acetyl-CoA => alpha-Isopropylmalate. alpha-Isopropylmalate + CoA <=> Acetyl-CoA + 3-Methyl-2-oxobutanoic acid + H2O (R01213, EC 2.3.3.13). Catalysed by 2-isopropylmalate synthase: K788_0004035, K788_0008171.
Step 2: alpha-Isopropylmalate => (2R,3S)-3-Isopropylmalate. alpha-Isopropylmalate <=> 2-Isopropylmaleate + H2O (R03968, EC 4.2.1.33). Catalysed by 3-isopropylmalate/(R)-2-methylmalate dehydratase large subunit: K788_0000551, K788_0000553, K788_0000957, K788_0001730, K788_0001929, K788_0008294; 3-isopropylmalate/(R)-2-methylmalate dehydratase small subunit: K788_0000552, K788_0000959, K788_0001729, K788_0008293. Then: (2R,3S)-3-Isopropylmalate <=> 2-Isopropylmaleate + H2O (R04001, EC 4.2.1.33). Catalysed by 3-isopropylmalate/(R)-2-methylmalate dehydratase large subunit: K788_0000551, K788_0000553, K788_0000957, K788_0001730, K788_0001929, K788_0008294; 3-isopropylmalate/(R)-2-methylmalate dehydratase small subunit: K788_0000552, K788_0000959, K788_0001729, K788_0008293.
Step 3: (2R,3S)-3-Isopropylmalate => 4-Methyl-2-oxopentanoate. (2R,3S)-3-Isopropylmalate + NAD+ <=> (2S)-2-Isopropyl-3-oxosuccinate + NADH + H+ (R04426, EC 1.1.1.85). Catalysed by 3-isopropylmalate dehydrogenase: K788_0000960. Then: 4-Methyl-2-oxopentanoate + CO2 <=> (2S)-2-Isopropyl-3-oxosuccinate (R01652). Non-enzymatic.

## Isoleucine biosynthesis, pyruvate => 2-oxobutanoate (module M00535, partly present)
Step 1: Pyruvate => (R)-2-Methylmalate. Reaction R07399. No gene is listed for this step.
Step 2: (R)-2-Methylmalate => 2-Methylmaleate. (R)-2-Methylmalate <=> 2-Methylmaleate + H2O (R03896, EC 4.2.1.35). Catalysed by 3-isopropylmalate/(R)-2-methylmalate dehydratase large subunit: K788_0000551, K788_0000553, K788_0000957, K788_0001730, K788_0001929, K788_0008294; 3-isopropylmalate/(R)-2-methylmalate dehydratase small subunit: K788_0000552, K788_0000959, K788_0001729, K788_0008293.
Step 3: 2-Methylmaleate => D-erythro-3-Methylmalate. 2-Methylmaleate + H2O <=> D-erythro-3-Methylmalate (R03898, EC 4.2.1.35). Catalysed by 3-isopropylmalate/(R)-2-methylmalate dehydratase large subunit: K788_0000551, K788_0000553, K788_0000957, K788_0001730, K788_0001929, K788_0008294; 3-isopropylmalate/(R)-2-methylmalate dehydratase small subunit: K788_0000552, K788_0000959, K788_0001729, K788_0008293.
Step 4: D-erythro-3-Methylmalate => 2-Oxobutanoate. 2-Oxobutanoate + CO2 + NADH + H+ <=> D-erythro-3-Methylmalate + NAD+ (R00994, EC 1.1.1.85). Catalysed by 3-isopropylmalate dehydrogenase: K788_0000960.

## Further reactions
* L-Aspartate => 4-Phospho-L-aspartate. ATP + L-Aspartate <=> ADP + 4-Phospho-L-aspartate (R00480, EC 2.7.2.4). Catalysed by aspartate kinase: K788_0003720, K788_0005648.
* 4-Phospho-L-aspartate => L-Aspartate 4-semialdehyde. L-Aspartate 4-semialdehyde + Orthophosphate + NADP+ <=> 4-Phospho-L-aspartate + NADPH + H+ (R02291, EC 1.2.1.11). Catalysed by aspartate-semialdehyde dehydrogenase: K788_0000962, K788_0005650.
* 2-Oxoglutarate <=> L-Glutamate. L-Alanine + 2-Oxoglutarate <=> Pyruvate + L-Glutamate (R00258, EC 2.6.1.2). Catalysed by alanine-synthesizing transaminase: K788_0002580.
* Links 2-Oxoglutarate + L-Phenylalanine and L-Glutamate + Phenylpyruvate. L-Phenylalanine + 2-Oxoglutarate <=> Phenylpyruvate + L-Glutamate (R00694, EC 2.6.1.1). Catalysed by aspartate aminotransferase: K788_0000524.
* Links 2-Oxoglutarate + L-Tyrosine and L-Glutamate + 3-(4-Hydroxyphenyl)pyruvate. L-Tyrosine + 2-Oxoglutarate <=> 3-(4-Hydroxyphenyl)pyruvate + L-Glutamate (R00734, EC 2.6.1.1). Catalysed by aspartate aminotransferase: K788_0000524.
* 2-Oxoglutarate => Succinyl-CoA. 2-Oxoglutarate + CoA + NAD+ <=> Succinyl-CoA + CO2 + NADH + H+ (R08549, EC 1.2.1.105). Catalysed by 2-oxoglutarate dehydrogenase E1 component: K788_0002415, K788_0005998; dihydrolipoyl dehydrogenase: K788_0002417, K788_0002812, K788_0007470; 2-oxoglutarate dehydrogenase E2 component (dihydrolipoamide succinyltransferase): K788_0002416.
* 2-Oxoadipate => Glutaryl-CoA. 2-Oxoadipate + CoA + NAD+ <=> Glutaryl-CoA + CO2 + NADH + H+ (R01933, EC 1.2.1.-). Catalysed by dihydrolipoyl dehydrogenase: K788_0002417, K788_0002812, K788_0007470; 2-oxoglutarate dehydrogenase E2 component (dihydrolipoamide succinyltransferase): K788_0002416.
* 2-Oxoadipate <=> L-2-Aminoadipate. L-2-Aminoadipate + 2-Oxoglutarate <=> 2-Oxoadipate + L-Glutamate (R01939, EC 2.6.1.39). Catalysed by 2-aminoadipate transaminase: K788_0006595.
* Pyruvate => Acetyl-CoA. Pyruvate + CoA + NAD+ <=> Acetyl-CoA + CO2 + NADH + H+ (R00209, EC 1.2.1.104). Catalysed by pyruvate dehydrogenase E1 component: K788_0002256, K788_0007468; dihydrolipoyl dehydrogenase: K788_0002417, K788_0002812, K788_0007470; pyruvate dehydrogenase E2 component (dihydrolipoyllysine-residue acetyltransferase): K788_0000006, K788_0007469.
* (S)-2-Acetolactate => (R)-Acetoin. (S)-2-Acetolactate <=> (R)-Acetoin + CO2 (R02948, EC 4.1.1.5). Catalysed by acetolactate decarboxylase: K788_0001351.
* 3-Methyl-2-oxobutanoic acid => 2-Methylpropanoyl-CoA. 3-Methyl-2-oxobutanoic acid + CoA + NAD+ <=> 2-Methylpropanoyl-CoA + CO2 + NADH + H+ (R01210, EC 1.2.1.25). Catalysed by 2-oxoisovalerate dehydrogenase E1 component subunit alpha: K788_0004299; 2-oxoisovalerate dehydrogenase E1 component subunit beta: K788_0004300; dihydrolipoyl dehydrogenase: K788_0002417, K788_0002812, K788_0007470; 2-oxoisovalerate dehydrogenase E2 component (dihydrolipoyl transacylase): K788_0004301.
* 2-Oxobutanoate <=> (S)-2-Aminobutanoate. (S)-2-Aminobutanoate + 2-Oxoglutarate <=> 2-Oxobutanoate + L-Glutamate (R10991, EC 2.6.1.42). Catalysed by branched-chain amino acid aminotransferase: K788_0006735.
* (S)-3-Methyl-2-oxopentanoic acid => (S)-2-Methylbutanoyl-CoA. (S)-3-Methyl-2-oxopentanoic acid + CoA + NAD+ <=> (S)-2-Methylbutanoyl-CoA + CO2 + NADH + H+ (R03171, EC 1.2.1.25). Catalysed by 2-oxoisovalerate dehydrogenase E1 component subunit alpha: K788_0004299; 2-oxoisovalerate dehydrogenase E1 component subunit beta: K788_0004300; dihydrolipoyl dehydrogenase: K788_0002417, K788_0002812, K788_0007470; 2-oxoisovalerate dehydrogenase E2 component (dihydrolipoyl transacylase): K788_0004301.
* Oxaloacetate <=> L-Aspartate. L-Aspartate + 2-Oxoglutarate <=> Oxaloacetate + L-Glutamate (R00355, EC 2.6.1.1). Catalysed by aspartate aminotransferase: K788_0000524.
* alpha-Isopropylmalate => (2R,3S)-3-Isopropylmalate. (2R,3S)-3-Isopropylmalate <=> alpha-Isopropylmalate (R10170, EC 4.2.1.33). Catalysed by 3-isopropylmalate/(R)-2-methylmalate dehydratase large subunit: K788_0000551, K788_0000553, K788_0000957, K788_0001730, K788_0001929, K788_0008294; 3-isopropylmalate/(R)-2-methylmalate dehydratase small subunit: K788_0000552, K788_0000959, K788_0001729, K788_0008293.
* (2R,3S)-3-Isopropylmalate => 4-Methyl-2-oxopentanoate. (2R,3S)-3-Isopropylmalate + NAD+ <=> 4-Methyl-2-oxopentanoate + CO2 + NADH + H+ (R10052, EC 1.1.1.85). Catalysed by 3-isopropylmalate dehydrogenase: K788_0000960.
* 4-Methyl-2-oxopentanoate <=> L-Leucine. L-Leucine + 2-Oxoglutarate <=> 4-Methyl-2-oxopentanoate + L-Glutamate (R01090, EC 2.6.1.42). Catalysed by branched-chain amino acid aminotransferase: K788_0006735.
* 4-Methyl-2-oxopentanoate => 3-Methylbutanoyl-CoA. 4-Methyl-2-oxopentanoate + CoA + NAD+ <=> 3-Methylbutanoyl-CoA + CO2 + NADH + H+ (R01651, EC 1.2.1.25). Catalysed by 2-oxoisovalerate dehydrogenase E1 component subunit alpha: K788_0004299; 2-oxoisovalerate dehydrogenase E1 component subunit beta: K788_0004300; dihydrolipoyl dehydrogenase: K788_0002417, K788_0002812, K788_0007470; 2-oxoisovalerate dehydrogenase E2 component (dihydrolipoyl transacylase): K788_0004301.
* L-Alanine <=> Pyruvate. L-Alanine + Glyoxylate <=> Pyruvate + Glycine (R00369, EC 2.6.1.44, 2.6.1.-). Catalysed by alanine-glyoxylate transaminase / serine-glyoxylate transaminase / serine-pyruvate transaminase: K788_0000842, K788_0001574, K788_0004944; 2-aminoadipate transaminase: K788_0006595.
* 2-(2'-Methylthio)ethylmalic acid <=> 3-(2'-Methylthio)ethylmalic acid (R08620, EC 4.2.1.170). Catalysed by 3-isopropylmalate/(R)-2-methylmalate dehydratase large subunit: K788_0000551, K788_0000553, K788_0000957, K788_0001730, K788_0001929, K788_0008294.
* Links 2-Oxo-5-methylthiopentanoic acid and Homomethionine. 2-Oxo-5-methylthiopentanoic acid + L-Amino acid <=> Homomethionine + 2-Oxo acid (R08622, EC 2.6.1.-). Catalysed by branched-chain amino acid aminotransferase: K788_0006735.
* 2-(3'-Methylthio)propylmalic acid <=> 3-(3'-Methylthio)propylmalic acid (R08624, EC 4.2.1.170). Catalysed by 3-isopropylmalate/(R)-2-methylmalate dehydratase large subunit: K788_0000551, K788_0000553, K788_0000957, K788_0001730, K788_0001929, K788_0008294.
* Links 2-Oxo-6-methylthiohexanoic acid and Dihomomethionine. 2-Oxo-6-methylthiohexanoic acid + L-Amino acid <=> Dihomomethionine + 2-Oxo acid (R08626, EC 2.6.1.-). Catalysed by branched-chain amino acid aminotransferase: K788_0006735.
* 2-(4'-Methylthio)butylmalic acid <=> 3-(4'-Methylthio)butylmalic acid (R08628, EC 4.2.1.170). Catalysed by 3-isopropylmalate/(R)-2-methylmalate dehydratase large subunit: K788_0000551, K788_0000553, K788_0000957, K788_0001730, K788_0001929, K788_0008294.
* 2-(5'-Methylthio)pentylmalic acid <=> 3-(5'-Methylthio)pentylmalic acid (R08634, EC 4.2.1.170). Catalysed by 3-isopropylmalate/(R)-2-methylmalate dehydratase large subunit: K788_0000551, K788_0000553, K788_0000957, K788_0001730, K788_0001929, K788_0008294.
* 2-(6'-Methylthio)hexylmalic acid <=> 3-(6'-Methylthio)hexylmalic acid (R08641, EC 4.2.1.170). Catalysed by 3-isopropylmalate/(R)-2-methylmalate dehydratase large subunit: K788_0000551, K788_0000553, K788_0000957, K788_0001730, K788_0001929, K788_0008294.
* 2-(7'-Methylthio)heptylmalic acid <=> 3-(7'-Methylthio)heptylmalic acid (R08645, EC 4.2.1.170). Catalysed by 3-isopropylmalate/(R)-2-methylmalate dehydratase large subunit: K788_0000551, K788_0000553, K788_0000957, K788_0001730, K788_0001929, K788_0008294.

## Modules complete in this genome
* Valine/isoleucine biosynthesis, pyruvate => valine / 2-oxobutanoate => isoleucine (M00019)
* Ornithine biosynthesis, glutamate => ornithine (M00028)
* Citrate cycle, first carbon oxidation, oxaloacetate => 2-oxoglutarate (M00010)
* Citrate cycle, second carbon oxidation, 2-oxoglutarate => oxaloacetate (M00011)
* Leucine biosynthesis, 2-oxoisovalerate => 2-oxoisocaproate (M00432)
* Pyruvate oxidation, pyruvate => acetyl-CoA (M00307)
